AGORA2 Bacillus thuringiensis serovar tochigiensis BGSC 4Y1: Unassigned
Organism: Bacillus thuringiensis serovar tochigiensis BGSC 4Y1
5 reactions and 7 genes.

- ATP + proton + Propionate => Propinol adenylate + Diphosphate in the cytosol. Propanoate:CoA ligase (AMP-forming) irreversible, encoded by BTHUR0001_RS23150.
- Propinol adenylate + Coenzyme A <=> AMP + proton + Propanoyl-CoA in the cytosol. Propinol Adenylate:Coa Ligase (AMP-Forming) Ec:6.2.1.17 Ec:6.2.1.1, encoded by BTHUR0001_RS23150.
- ATP + D-glycerate => 3-Phospho-D-glycerate + ADP + proton in the cytosol. ATP:(R)-Glycerate 3-Phosphotransferase Ec:2.7.1.31, encoded by BTHUR0001_RS01500 or BTHUR0001_RS01425 or BTHUR0001_RS06500 or BTHUR0001_RS00775 or BTHUR0001_RS10235.
- Isocitrate + Nicotinamide adenine dinucleotide phosphate <=> oxalatosuccinate(3-) + proton + Nicotinamide adenine dinucleotide phosphate - reduced in the cytosol. Isocitrate:NADP+ Oxidoreductase (Decarboxylating) Ec:1.1.1.42, encoded by BTHUR0001_RS22785.
- oxalatosuccinate(3-) + proton => 2-Oxoglutarate + Carbon dioxide in the cytosol. Oxalosuccinate:NADP+ Oxidoreductase (Decarboxylating) Ec:1.1.1.42, encoded by BTHUR0001_RS22785.

Genes: BTHUR0001_RS22785, BTHUR0001_RS23150, BTHUR0001_RS01500, BTHUR0001_RS01425, BTHUR0001_RS06500, BTHUR0001_RS00775, BTHUR0001_RS10235